A KEGG organism pathway
Organism: Polymorphobacter sp. PAMC 29334 (Prokaryotes > Bacteria > Alphaproteobacteria > Polymorphobacter)
Derived from the reference map by orthology, which does not show that the pathway is active here.
Only part of this genome's gene assignments is listed here. (part 2 of 2)

Further reactions:
  Pyruvate <=> Acetyl-CoA. 2 Reduced ferredoxin + Acetyl-CoA + CO2 + 2 H+ <=> 2 Oxidized ferredoxin + Pyruvate + CoA (R01196, EC 1.2.7.11). Catalysed by 2-oxoglutarate/2-oxoacid ferredoxin oxidoreductase subunit alpha: KZX46_18310; 2-oxoglutarate/2-oxoacid ferredoxin oxidoreductase subunit beta: KZX46_18305.
  Sinapyl alcohol <=> Syringyl lignin (R03919, EC 1.11.1.21). Catalysed by catalase-peroxidase: katG (KZX46_11230).
  Dopamine <=> 3,4-Dihydroxyphenylacetaldehyde. Dopamine + H2O + Oxygen <=> 3,4-Dihydroxyphenylacetaldehyde + Ammonia + Hydrogen peroxide (R04300, EC 1.4.3.4). Catalysed by monoamine oxidase: KZX46_10755, KZX46_11765, KZX46_17355.
  L-Tyrosine <=> 3-(4-Hydroxyphenyl)pyruvate. L-Tyrosine + 2-Oxoglutarate <=> 3-(4-Hydroxyphenyl)pyruvate + L-Glutamate (R00734, EC 2.6.1.1, 2.6.1.9). Catalysed by aspartate aminotransferase: KZX46_12405; histidinol-phosphate aminotransferase: hisC.
  Coniferyl alcohol <=> Guaiacyl lignin (R02596, EC 1.11.1.21). Catalysed by catalase-peroxidase: katG.
  4-Coumaryl alcohol <=> p-Hydroxyphenyl lignin (R04007, EC 1.11.1.21). Catalysed by catalase-peroxidase: katG.
  all-trans-Neurosporene <=> beta-Zeacarotene (R04801, EC 5.5.1.19). Catalysed by lycopene beta-cyclase: crtY.
  Chloroxanthin <=> Demethylspheroidene (R07534, EC 1.3.99.27). Catalysed by 1-hydroxycarotenoid 3,4-desaturase: crtI.
  Dimethylallyl diphosphate <=> tRNA containing 6-isopentenyladenosine. Dimethylallyl diphosphate + tRNA adenine <=> Diphosphate + tRNA containing 6-isopentenyladenosine (R01122, EC 2.5.1.75). Catalysed by tRNA dimethylallyltransferase: miaA (KZX46_14210).
  Dimethylallyl diphosphate <=> 1-Hydroxy-2-methyl-2-butenyl 4-diphosphate. Dimethylallyl diphosphate + 2 Oxidized ferredoxin + H2O <=> 1-Hydroxy-2-methyl-2-butenyl 4-diphosphate + 2 Reduced ferredoxin + 2 H+ (R08210, EC 1.17.7.4). Catalysed by 4-hydroxy-3-methylbut-2-en-1-yl diphosphate reductase: ispH.
  Menaquinone <=> Menaquinol. Menaquinone + H+ + NADH <=> Menaquinol + NAD+ (R02964, EC 1.6.5.2). Catalysed by NAD(P)H dehydrogenase (quinone): wrbA (KZX46_00300), wrbA (KZX46_01015), wrbA (KZX46_06300), wrbA (KZX46_10910).
  Phylloquinol <=> Phylloquinone. Phylloquinone + NADH + H+ <=> Phylloquinol + NAD+ (R03816, EC 1.6.5.2). Catalysed by NAD(P)H dehydrogenase (quinone): wrbA.
  2-Oxoglutarate <=> Succinyl-CoA. 2 Reduced ferredoxin + Succinyl-CoA + CO2 + 2 H+ <=> 2 Oxidized ferredoxin + 2-Oxoglutarate + CoA (R01197, EC 1.2.7.11, 1.2.7.3). Catalysed by 2-oxoglutarate/2-oxoacid ferredoxin oxidoreductase subunit alpha: KZX46_18310; 2-oxoglutarate/2-oxoacid ferredoxin oxidoreductase subunit beta: KZX46_18305.
  2-Oxoglutarate <=> Succinyl-CoA. 2-Oxoglutarate + CoA + NAD+ <=> Succinyl-CoA + CO2 + NADH + H+ (R08549, EC 1.2.1.105). Catalysed by 2-oxoglutarate dehydrogenase E1 component: KZX46_17180; dihydrolipoyl dehydrogenase: lpdA; 2-oxoglutarate dehydrogenase E2 component (dihydrolipoamide succinyltransferase): odhB (KZX46_17175).
  L-Glutamate <=> 2-Oxoglutarate. 2 L-Glutamate + NADP+ <=> L-Glutamine + 2-Oxoglutarate + NADPH + H+ (R00114, EC 1.4.1.13). Catalysed by glutamate synthase (NADPH) large chain: gltB (KZX46_12345); glutamate synthase (NADPH) small chain: KZX46_12325.
  L-Glutamate <=> L-Glutamyl 5-phosphate. ATP + L-Glutamate <=> ADP + L-Glutamyl 5-phosphate (R00239, EC 2.7.2.11). Catalysed by glutamate 5-kinase: proB (KZX46_04500).
  L-Glutamate <=> N-Acetyl-L-glutamate. Acetyl-CoA + L-Glutamate <=> CoA + N-Acetyl-L-glutamate (R00259, EC 2.3.1.1). Catalysed by glutamate N-acetyltransferase / amino-acid N-acetyltransferase: argJ (KZX46_19810).
  N-Acetyl-L-glutamate <=> N-Acetyl-L-glutamate 5-phosphate. ATP + N-Acetyl-L-glutamate <=> ADP + N-Acetyl-L-glutamate 5-phosphate (R02649, EC 2.7.2.8). Catalysed by acetylglutamate kinase: argB (KZX46_04855).
  Uroporphyrinogen I <=> Coproporphyrinogen I. Uroporphyrinogen I <=> Coproporphyrinogen I + 4 CO2 (R04972, EC 4.1.1.37). Catalysed by uroporphyrinogen decarboxylase: hemE.
  Protoporphyrin <=> Magnesium protoporphyrin. ATP + Protoporphyrin + Magnesium cation + H2O <=> ADP + Orthophosphate + Magnesium protoporphyrin + 2 H+ (R03877, EC 6.6.1.1). Catalysed by magnesium chelatase subunit H: KZX46_18615; magnesium chelatase subunit D: KZX46_18735; magnesium chelatase subunit I: bchI (KZX46_18740).
  Magnesium protoporphyrin <=> Magnesium protoporphyrin monomethyl ester. S-Adenosyl-L-methionine + Magnesium protoporphyrin <=> S-Adenosyl-L-homocysteine + Magnesium protoporphyrin monomethyl ester (R04237, EC 2.1.1.11). Catalysed by magnesium-protoporphyrin O-methyltransferase: bchM (KZX46_18625).
  Magnesium protoporphyrin monomethyl ester <=> 13(1)-Hydroxy-magnesium-protoporphyrin IX 13-monomethyl ester. Magnesium protoporphyrin monomethyl ester + NADPH + H+ + Oxygen <=> 13(1)-Hydroxy-magnesium-protoporphyrin IX 13-monomethyl ester + NADP+ + H2O (R06265, EC 1.14.13.81). Catalysed by magnesium-protoporphyrin IX monomethyl ester (oxidative) cyclase: acsF (KZX46_18655).
  13(1)-Hydroxy-magnesium-protoporphyrin IX 13-monomethyl ester <=> 13(1)-Oxo-magnesium-protoporphyrin IX 13-monomethyl ester. 13(1)-Hydroxy-magnesium-protoporphyrin IX 13-monomethyl ester + NADPH + H+ + Oxygen <=> 13(1)-Oxo-magnesium-protoporphyrin IX 13-monomethyl ester + NADP+ + 2 H2O (R06266, EC 1.14.13.81). Catalysed by magnesium-protoporphyrin IX monomethyl ester (oxidative) cyclase: acsF.
  13(1)-Oxo-magnesium-protoporphyrin IX 13-monomethyl ester <=> Divinylprotochlorophyllide. 13(1)-Oxo-magnesium-protoporphyrin IX 13-monomethyl ester + NADPH + H+ + Oxygen <=> Divinylprotochlorophyllide + NADP+ + 2 H2O (R06267, EC 1.14.13.81). Catalysed by magnesium-protoporphyrin IX monomethyl ester (oxidative) cyclase: acsF.
  3-Phospho-D-glycerate <=> 3-Phospho-D-glyceroyl phosphate. ATP + 3-Phospho-D-glycerate <=> ADP + 3-Phospho-D-glyceroyl phosphate (R01512, EC 2.7.2.3). Catalysed by phosphoglycerate kinase: KZX46_14425.
  3-Phospho-D-glycerate <=> 3-Phosphonooxypyruvate. 3-Phospho-D-glycerate + NAD+ <=> 3-Phosphonooxypyruvate + NADH + H+ (R01513, EC 1.1.1.95). Catalysed by D-3-phosphoglycerate dehydrogenase / 2-oxoglutarate reductase: serA (KZX46_17045).
  L-Serine <=> Pyruvate. L-Serine <=> Pyruvate + Ammonia (R00220, EC 4.3.1.19). Catalysed by threonine dehydratase: KZX46_15945, KZX46_16485.
  L-Serine <=> O-Phospho-L-serine. O-Phospho-L-serine + H2O <=> L-Serine + Orthophosphate (R00582, EC 3.1.3.3). Catalysed by phosphoserine phosphatase: serB (KZX46_14215).
  O-Phospho-L-serine <=> 3-Phosphonooxypyruvate. O-Phospho-L-serine + 2-Oxoglutarate <=> 3-Phosphonooxypyruvate + L-Glutamate (R04173, EC 2.6.1.52). Catalysed by phosphoserine aminotransferase: KZX46_17040.
  L-Cystathionine <=> L-Homocysteine. L-Cystathionine + H2O <=> L-Homocysteine + Ammonia + Pyruvate (R01286, EC 4.4.1.13). Catalysed by cysteine-S-conjugate beta-lyase: metC (KZX46_03970).
  L-Homocysteine <=> L-Methionine. 5-Methyltetrahydrofolate + L-Homocysteine <=> Tetrahydrofolate + L-Methionine (R00946, EC 2.1.1.13). Catalysed by 5-methyltetrahydrofolate--homocysteine methyltransferase: metH (KZX46_15455).
  2-(2'-Methylthio)ethylmalic acid <=> 3-(2'-Methylthio)ethylmalic acid (R08620, EC 4.2.1.170). Catalysed by 3-isopropylmalate/(R)-2-methylmalate dehydratase large subunit: leuC.
  2-Phospho-D-glycerate <=> Phosphoenolpyruvate. 2-Phospho-D-glycerate <=> Phosphoenolpyruvate + H2O (R00658, EC 4.2.1.11). Catalysed by enolase 1/2/3: eno (KZX46_15820).
  2-Phospho-D-glycerate <=> 3-Phospho-D-glycerate (R01518, EC 5.4.2.11). Catalysed by 2,3-bisphosphoglycerate-dependent phosphoglycerate mutase: gpmA (KZX46_05535).
  Ammonia <=> L-Glutamine. L-Glutamine + H2O <=> L-Glutamate + Ammonia (R00256, EC 3.5.1.2, 6.3.5.5). Catalysed by carbamoyl-phosphate synthase large subunit: carB; carbamoyl-phosphate synthase small subunit: carA; phosphoribosylformylglycinamidine synthase subunit PurQ / glutaminase: purQ (KZX46_20090).
  L-Proline <=> (S)-1-Pyrroline-5-carboxylate. L-Proline + NAD+ <=> (S)-1-Pyrroline-5-carboxylate + NADH + H+ (R01248, EC 1.5.1.2). Catalysed by pyrroline-5-carboxylate reductase: proC (KZX46_15555).
  L-Proline <=> (S)-1-Pyrroline-5-carboxylate. L-Proline + NADP+ <=> (S)-1-Pyrroline-5-carboxylate + NADPH + H+ (R01251, EC 1.5.1.2). Catalysed by pyrroline-5-carboxylate reductase: proC.
  L-Proline <=> (S)-1-Pyrroline-5-carboxylate. L-Proline + Quinone <=> (S)-1-Pyrroline-5-carboxylate + Hydroquinone (R01253, EC 1.5.5.2). Catalysed by RHH-type transcriptional regulator, proline utilization regulon repressor / proline dehydrogenase / delta 1-pyrroline-5-carboxylate dehydrogenase: putA (KZX46_04245).
  ATP + Glycerol <=> ADP + sn-Glycerol 3-phosphate (R00847, EC 2.7.1.30). Catalysed by glycerol kinase: glpK (KZX46_11970).
  Links 1-Acylglycerol and Glycerol. 1-Acylglycerol + H2O <=> Glycerol + Fatty acid (R01351, EC 3.1.1.23). Catalysed by acylglycerol lipase: KZX46_17785.
  Links D-Glyceraldehyde and D-Glycerate. D-Glyceraldehyde + NAD+ + H2O <=> D-Glycerate + NADH + H+ (R01752, EC 1.2.1.3). Catalysed by aldehyde dehydrogenase (NAD+): KZX46_19200.
  CDP-diacylglycerol <=> Phosphatidylserine. CDP-diacylglycerol + L-Serine <=> CMP + Phosphatidylserine (R01800, EC 2.7.8.8). Catalysed by CDP-diacylglycerol---serine O-phosphatidyltransferase: KZX46_16055.
  Phosphatidylserine <=> Phosphatidylethanolamine. Phosphatidylserine <=> Phosphatidylethanolamine + CO2 (R02055, EC 4.1.1.65). Catalysed by phosphatidylserine decarboxylase: KZX46_16060.
  ADP <=> ATP. ATP + NDP <=> ADP + Nucleoside triphosphate (R00331, EC 2.7.4.6). Catalysed by nucleoside-diphosphate kinase: ndk (KZX46_16190).
  N-Acetyl-L-glutamate 5-semialdehyde <=> N-Acetyl-L-glutamate 5-phosphate. N-Acetyl-L-glutamate 5-semialdehyde + Orthophosphate + NADP+ <=> N-Acetyl-L-glutamate 5-phosphate + NADPH + H+ (R03443, EC 1.2.1.38). Catalysed by N-acetyl-gamma-glutamyl-phosphate reductase: argC (KZX46_15135).
  sn-Glycerol 3-phosphate <=> Glycerone phosphate. sn-Glycerol 3-phosphate + FAD <=> Glycerone phosphate + FADH2 (R00848, EC 1.1.5.3). Catalysed by glycerol-3-phosphate dehydrogenase: glpD (KZX46_15935).
  sn-Glycerol 3-phosphate <=> 1-Acyl-sn-glycerol 3-phosphate. Acyl phosphate + sn-Glycerol 3-phosphate <=> 1-Acyl-sn-glycerol 3-phosphate + Orthophosphate (R12241, EC 2.3.1.275). Catalysed by acyl phosphate:glycerol-3-phosphate acyltransferase: plsY (KZX46_18125).
  D-Ribulose 5-phosphate <=> D-Xylulose 5-phosphate (R01529, EC 5.1.3.1). Catalysed by ribulose-phosphate 3-epimerase: rpe (KZX46_01700), rpe (KZX46_06325).
  2-Polyprenyl-6-methoxyphenol <=> 2-Polyprenyl-6-methoxy-1,4-benzoquinone. 2-Polyprenyl-6-methoxyphenol + Oxygen <=> 2-Polyprenyl-6-methoxy-1,4-benzoquinone + H2O (R08773, EC 1.14.13.-). Catalysed by 2-octaprenyl-6-methoxyphenol hydroxylase: KZX46_07485.
  2-Polyprenyl-6-methoxy-1,4-benzoquinone <=> 2-Polyprenyl-3-methyl-6-methoxy-1,4-benzoquinone. 2-Polyprenyl-6-methoxy-1,4-benzoquinone + S-Adenosyl-L-methionine <=> 2-Polyprenyl-3-methyl-6-methoxy-1,4-benzoquinone + S-Adenosyl-L-homocysteine (R08774). Catalysed by demethylmenaquinone methyltransferase / 2-methoxy-6-polyprenyl-1,4-benzoquinol methylase: KZX46_19900.
  2-Polyprenyl-3-methyl-6-methoxy-1,4-benzoquinone <=> 2-Polyprenyl-3-methyl-5-hydroxy-6-methoxy-1,4-benzoquinone. 2-Polyprenyl-3-methyl-6-methoxy-1,4-benzoquinone + Reduced acceptor + Oxygen <=> 2-Polyprenyl-3-methyl-5-hydroxy-6-methoxy-1,4-benzoquinone + Acceptor + H2O (R08775, EC 1.14.13.-). Catalysed by 3-demethoxyubiquinol 3-hydroxylase: KZX46_04545.
  D-Fructose 1,6-bisphosphate <=> Glycerone phosphate + D-Glyceraldehyde 3-phosphate (R01068, EC 4.1.2.13). Catalysed by fructose-bisphosphate aldolase, class I: KZX46_01735; fructose-bisphosphate aldolase, class I: KZX46_14445.
  D-Glyceraldehyde 3-phosphate <=> Glycerone phosphate (R01015, EC 5.3.1.1). Catalysed by triosephosphate isomerase (TIM): tpiA (KZX46_01750), tpiA (KZX46_14675).
  D-Glyceraldehyde 3-phosphate <=> 3-Phospho-D-glyceroyl phosphate. D-Glyceraldehyde 3-phosphate + Orthophosphate + NAD+ <=> 3-Phospho-D-glyceroyl phosphate + NADH + H+ (R01061, EC 1.2.1.12). Catalysed by glyceraldehyde 3-phosphate dehydrogenase (phosphorylating): gap (KZX46_14420).
  D-Glyceraldehyde 3-phosphate + D-Fructose 6-phosphate <=> D-Erythrose 4-phosphate + D-Xylulose 5-phosphate. D-Fructose 6-phosphate + D-Glyceraldehyde 3-phosphate <=> D-Erythrose 4-phosphate + D-Xylulose 5-phosphate (R01067, EC 2.2.1.1). Catalysed by transketolase: tkt (KZX46_01690), tkt (KZX46_14415).
  D-Glyceraldehyde 3-phosphate + Sedoheptulose 7-phosphate <=> D-Xylulose 5-phosphate + D-Ribose 5-phosphate. Sedoheptulose 7-phosphate + D-Glyceraldehyde 3-phosphate <=> D-Ribose 5-phosphate + D-Xylulose 5-phosphate (R01641, EC 2.2.1.1). Catalysed by transketolase: tkt.
  D-Ribose 5-phosphate <=> 5-Phospho-alpha-D-ribose 1-diphosphate. ATP + D-Ribose 5-phosphate <=> AMP + 5-Phospho-alpha-D-ribose 1-diphosphate (R01049, EC 2.7.6.1). Catalysed by ribose-phosphate pyrophosphokinase: KZX46_08670.
  D-Ribose 5-phosphate <=> D-Ribulose 5-phosphate (R01056, EC 5.3.1.6). Catalysed by ribose 5-phosphate isomerase A: rpiA (KZX46_01725); ribose 5-phosphate isomerase B: rpiB (KZX46_16930).
  D-Glyceraldehyde 3-phosphate + Sedoheptulose 7-phosphate <=> D-Erythrose 4-phosphate + D-Fructose 6-phosphate. Sedoheptulose 7-phosphate + D-Glyceraldehyde 3-phosphate <=> D-Erythrose 4-phosphate + D-Fructose 6-phosphate (R08575, EC 2.2.1.2). Catalysed by transaldolase: tal (KZX46_01715), fsa (KZX46_06920).
  D-Fructose 6-phosphate <=> D-Fructose 1,6-bisphosphate. D-Fructose 1,6-bisphosphate + H2O <=> D-Fructose 6-phosphate + Orthophosphate (R00762, EC 3.1.3.11). Catalysed by fructose-1,6-bisphosphatase II / sedoheptulose-1,7-bisphosphatase: glpX (KZX46_13680).
  2-Oxoadipate <=> Glutaryl-CoA. 2-Oxoadipate + CoA + NAD+ <=> Glutaryl-CoA + CO2 + NADH + H+ (R01933, EC 1.2.1.-). Catalysed by dihydrolipoyl dehydrogenase: lpdA; 2-oxoglutarate dehydrogenase E2 component (dihydrolipoamide succinyltransferase): odhB.
  Glutaryl-CoA <=> Crotonoyl-CoA. Glutaryl-CoA + Electron-transferring flavoprotein <=> Crotonoyl-CoA + Reduced electron-transferring flavoprotein + CO2 (R02488, EC 1.3.8.6). Catalysed by glutaryl-CoA dehydrogenase: KZX46_04870.
  Indole <=> L-Tryptophan. L-Serine + Indole <=> L-Tryptophan + H2O (R00674, EC 4.2.1.20). Catalysed by tryptophan synthase alpha chain: trpA; tryptophan synthase beta chain: trpB.
  Agmatine <=> N-Carbamoylputrescine. Agmatine + H2O <=> N-Carbamoylputrescine + Ammonia (R01416, EC 3.5.3.12). Catalysed by agmatine deiminase: KZX46_14900.
  Propanoyl-CoA <=> (S)-Methylmalonyl-CoA. ATP + Propanoyl-CoA + HCO3- <=> ADP + Orthophosphate + (S)-Methylmalonyl-CoA (R01859, EC 6.4.1.3). Catalysed by propionyl-CoA carboxylase alpha subunit: KZX46_13485; propionyl-CoA carboxylase beta subunit: KZX46_13495.
  Prephenate <=> 3-(4-Hydroxyphenyl)pyruvate. Prephenate + NAD+ <=> 3-(4-Hydroxyphenyl)pyruvate + CO2 + NADH + H+ (R01728, EC 1.3.1.12). Catalysed by cyclohexadieny/prephenate dehydrogenase: KZX46_04010.
  Isocitrate <=> Oxalosuccinate. Isocitrate + NADP+ <=> Oxalosuccinate + NADPH + H+ (R01899, EC 1.1.1.42). Catalysed by isocitrate dehydrogenase: KZX46_16070.
  Oxalosuccinate <=> 2-Oxoglutarate. Oxalosuccinate <=> 2-Oxoglutarate + CO2 (R00268, EC 1.1.1.42). Catalysed by isocitrate dehydrogenase: KZX46_16070.
  (S)-Malate <=> Fumarate. (S)-Malate <=> Fumarate + H2O (R01082, EC 4.2.1.2). Catalysed by fumarate hydratase, class II: fumC (KZX46_19215).
  D-Glucose 1-phosphate <=> alpha-D-Glucose 6-phosphate (R00959, EC 5.4.2.2). Catalysed by phosphoglucomutase: pgm (KZX46_01745), pgm (KZX46_17910).
  alpha-D-Glucose 6-phosphate <=> beta-D-Glucose 6-phosphate (R02739, EC 5.3.1.9). Catalysed by glucose-6-phosphate isomerase: pgi (KZX46_01720), pgi (KZX46_14745).
  beta-D-Glucose 6-phosphate <=> D-Glucono-1,5-lactone 6-phosphate. beta-D-Glucose 6-phosphate + NADP+ <=> D-Glucono-1,5-lactone 6-phosphate + NADPH + H+ (R02736, EC 1.1.1.363, 1.1.1.49). Catalysed by glucose-6-phosphate 1-dehydrogenase: zwf (KZX46_01695), zwf (KZX46_05455).
  D-Glucono-1,5-lactone 6-phosphate <=> 6-Phospho-D-gluconate. D-Glucono-1,5-lactone 6-phosphate + H2O <=> 6-Phospho-D-gluconate (R02035, EC 3.1.1.31). Catalysed by 6-phosphogluconolactonase: KZX46_05070, KZX46_05450.
  6-Phospho-D-gluconate <=> D-Ribulose 5-phosphate. 6-Phospho-D-gluconate + NADP+ <=> D-Ribulose 5-phosphate + CO2 + NADPH + H+ (R01528, EC 1.1.1.44). Catalysed by 6-phosphogluconate dehydrogenase: gnd (KZX46_01710), KZX46_06720.
  6-Phospho-D-gluconate <=> D-Ribulose 5-phosphate. 6-Phospho-D-gluconate + NAD+ <=> D-Ribulose 5-phosphate + CO2 + NADH + H+ (R10221, EC 1.1.1.343). Catalysed by 6-phosphogluconate dehydrogenase: gnd, KZX46_06720.
  beta-D-Glucose 6-phosphate <=> D-Glucono-1,5-lactone 6-phosphate. beta-D-Glucose 6-phosphate + NAD+ <=> D-Glucono-1,5-lactone 6-phosphate + NADH + H+ (R10907, EC 1.1.1.363). Catalysed by glucose-6-phosphate 1-dehydrogenase: zwf.
  alpha-D-Glucose 6-phosphate <=> beta-D-Fructose 6-phosphate (R02740, EC 5.3.1.9). Catalysed by glucose-6-phosphate isomerase: pgi.
  alpha-D-Glucose 6-phosphate <=> D-Fructose 6-phosphate (R13199, EC 5.3.1.9). Catalysed by glucose-6-phosphate isomerase: pgi.
  D-Glucose 1-phosphate <=> D-Glucose 6-phosphate (R08639, EC 5.4.2.2). Catalysed by phosphoglucomutase: pgm.
  D-Glucose 6-phosphate <=> D-Glucose. ATP + D-Glucose <=> ADP + D-Glucose 6-phosphate (R00299, EC 2.7.1.2). Catalysed by glucokinase: glk (KZX46_05440), glk (KZX46_06695).
  D-Glucono-1,5-lactone <=> D-Gluconic acid. D-Glucono-1,5-lactone + H2O <=> D-Gluconic acid (R01519, EC 3.1.1.17). Catalysed by gluconolactonase: KZX46_09095.
  D-Gluconic acid <=> 6-Phospho-D-gluconate. ATP + D-Gluconic acid <=> ADP + 6-Phospho-D-gluconate (R01737, EC 2.7.1.12). Catalysed by gluconokinase: KZX46_12005.
  D-Glucose <=> D-Glucono-1,5-lactone. D-Glucose + Ubiquinone <=> D-Glucono-1,5-lactone + Ubiquinol (R06620, EC 1.1.5.2). Catalysed by quinoprotein glucose dehydrogenase: KZX46_11030, KZX46_19605.
  D-Glucose 6-phosphate <=> D-Fructose 6-phosphate (R00771, EC 5.3.1.9). Catalysed by glucose-6-phosphate isomerase: pgi.
  1D-myo-Inositol 3-phosphate <=> myo-Inositol. 1D-myo-Inositol 3-phosphate + H2O <=> myo-Inositol + Orthophosphate (R01187, EC 3.1.3.25). Catalysed by myo-inositol-1(or 4)-monophosphatase: KZX46_14460.
  alpha,alpha-Trehalose <=> D-Glucose. alpha,alpha-Trehalose + Orthophosphate <=> D-Glucose + beta-D-Glucose 1-phosphate (R02727, EC 2.4.1.64). Catalysed by alpha,alpha-trehalose phosphorylase: pgmB (KZX46_12985).
  L-Homoserine <=> O-Succinyl-L-homoserine. Succinyl-CoA + L-Homoserine <=> CoA + O-Succinyl-L-homoserine (R01777, EC 2.3.1.46). Catalysed by homoserine O-acetyltransferase/O-succinyltransferase: KZX46_04030.
  Succinate <=> Succinyl-CoA. ATP + Succinate + CoA <=> ADP + Orthophosphate + Succinyl-CoA (R00405, EC 6.2.1.5). Catalysed by succinyl-CoA synthetase alpha subunit: sucD (KZX46_17185); succinyl-CoA synthetase beta subunit: sucC (KZX46_17190).
  Succinate <=> Fumarate. Quinone + Succinate <=> Hydroquinone + Fumarate (R02164, EC 1.3.5.1). Catalysed by succinate dehydrogenase flavoprotein subunit: sdhA (KZX46_06540), sdhA (KZX46_17240); succinate dehydrogenase iron-sulfur subunit: KZX46_06545, KZX46_17225; succinate dehydrogenase cytochrome b subunit: sdhC (KZX46_06530), sdhC (KZX46_17250); succinate dehydrogenase membrane anchor subunit: sdhD (KZX46_06535), sdhD (KZX46_17245).
  L-Threonine <=> Glycine. L-Threonine <=> Glycine + Acetaldehyde (R00751, EC 4.1.2.48). Catalysed by threonine aldolase: KZX46_19445.
  L-Threonine <=> 2-Oxobutanoate. L-Threonine <=> 2-Oxobutanoate + Ammonia (R00996, EC 4.3.1.19). Catalysed by threonine dehydratase: KZX46_15945, KZX46_16485.
  Fe-coproporphyrin III <=> Coproporphyrin III. Fe-coproporphyrin III + 2 H+ <=> Coproporphyrin III + Fe2+ (R11329, EC 4.99.1.9). Catalysed by protoporphyrin/coproporphyrin ferrochelatase: hemH.
  Aminofructose 6-phosphate <=> Iminoerythrose 4-phosphate. Aminofructose 6-phosphate + D-Ribose 5-phosphate <=> Iminoerythrose 4-phosphate + Sedoheptulose 7-phosphate (R06590, EC 2.2.1.1). Catalysed by transketolase: tkt.
  IMP <=> 1-(5'-Phosphoribosyl)-5-formamido-4-imidazolecarboxamide. IMP + H2O <=> 1-(5'-Phosphoribosyl)-5-formamido-4-imidazolecarboxamide (R01127, EC 3.5.4.10). Catalysed by phosphoribosylaminoimidazolecarboxamide formyltransferase / IMP cyclohydrolase: purH (KZX46_06335).
  IMP <=> Xanthosine 5'-phosphate. IMP + NAD+ + H2O <=> Xanthosine 5'-phosphate + NADH + H+ (R01130, EC 1.1.1.205). Catalysed by IMP dehydrogenase: guaB (KZX46_16245).
  Xanthosine 5'-phosphate <=> Xanthosine. Xanthosine 5'-phosphate + H2O <=> Xanthosine + Orthophosphate (R02719, EC 3.1.3.5). Catalysed by 5'/3'-nucleotidase: surE (KZX46_18975).
  L-Asparagine <=> L-Aspartate. L-Asparagine + H2O <=> L-Aspartate + Ammonia (R00485, EC 3.5.1.1). Catalysed by L-asparaginase / beta-aspartyl-peptidase: KZX46_11245.
  Sulfate <=> Adenylyl sulfate. ATP + Sulfate <=> Diphosphate + Adenylyl sulfate (R00529, EC 2.7.7.4). Catalysed by bifunctional enzyme CysN/CysC: cysN (KZX46_08495); sulfate adenylyltransferase subunit 2: cysD (KZX46_08490).
  Ethanol <=> Acetaldehyde. Ethanol + NADP+ <=> Acetaldehyde + NADPH + H+ (R00746, EC 1.1.1.2). Catalysed by alcohol dehydrogenase (NADP+): KZX46_05665, KZX46_07505.
  Ethanol <=> Acetaldehyde. Ethanol + NAD+ <=> Acetaldehyde + NADH + H+ (R00754, EC 1.1.1.1). Catalysed by S-(hydroxymethyl)glutathione dehydrogenase / alcohol dehydrogenase: KZX46_08510; alcohol dehydrogenase, propanol-preferring: KZX46_01325, KZX46_01370.
  5-Phosphoribosylamine <=> 5-Phospho-alpha-D-ribose 1-diphosphate. 5-Phosphoribosylamine + Diphosphate + L-Glutamate <=> L-Glutamine + 5-Phospho-alpha-D-ribose 1-diphosphate + H2O (R01072, EC 2.4.2.14). Catalysed by amidophosphoribosyltransferase: purF (KZX46_11290).
  alpha-D-Glucose <=> beta-D-Glucose (R01602, EC 5.1.3.3). Catalysed by aldose 1-epimerase: KZX46_00100, KZX46_04605.
  beta-D-Glucose <=> beta-D-Glucose 6-phosphate. ATP + beta-D-Glucose <=> ADP + beta-D-Glucose 6-phosphate (R01600, EC 2.7.1.2). Catalysed by glucokinase: glk.
  Apo-[acyl-carrier protein] <=> Acyl-carrier protein. CoA + Apo-[acyl-carrier protein] <=> Adenosine 3',5'-bisphosphate + Acyl-carrier protein (R01625, EC 2.7.8.7). Catalysed by holo-[acyl-carrier protein] synthase: acpS (KZX46_09745).
  alpha-D-Glucose <=> alpha-D-Glucose 6-phosphate. ATP + alpha-D-Glucose <=> ADP + alpha-D-Glucose 6-phosphate (R01786, EC 2.7.1.2). Catalysed by glucokinase: glk.
  (S)-3-Hydroxybutanoyl-CoA <=> Acetoacetyl-CoA. (S)-3-Hydroxybutanoyl-CoA + NAD+ <=> Acetoacetyl-CoA + NADH + H+ (R01975, EC 1.1.1.35). Catalysed by 3-hydroxyacyl-CoA dehydrogenase / enoyl-CoA hydratase / 3-hydroxybutyryl-CoA epimerase: KZX46_11320.
  N-Acetylornithine <=> N-Acetyl-L-glutamate 5-semialdehyde. N-Acetylornithine + 2-Oxoglutarate <=> N-Acetyl-L-glutamate 5-semialdehyde + L-Glutamate (R02283, EC 2.6.1.11). Catalysed by acetylornithine/N-succinyldiaminopimelate aminotransferase: KZX46_04005.
  (S)-3-Hydroxybutanoyl-CoA <=> Crotonoyl-CoA. (S)-3-Hydroxybutanoyl-CoA <=> Crotonoyl-CoA + H2O (R03026, EC 4.2.1.17). Catalysed by enoyl-CoA hydratase: KZX46_09505; 3-hydroxyacyl-CoA dehydrogenase / enoyl-CoA hydratase / 3-hydroxybutyryl-CoA epimerase: KZX46_11320.
  5-Phosphoribosylamine <=> 5'-Phosphoribosylglycinamide. ATP + 5-Phosphoribosylamine + Glycine <=> ADP + Orthophosphate + 5'-Phosphoribosylglycinamide (R04144, EC 6.3.4.13). Catalysed by phosphoribosylamine---glycine ligase: purD (KZX46_09125).
  5'-Phosphoribosylglycinamide <=> 5'-Phosphoribosyl-N-formylglycinamide. 10-Formyltetrahydrofolate + 5'-Phosphoribosylglycinamide <=> Tetrahydrofolate + 5'-Phosphoribosyl-N-formylglycinamide (R04325, EC 2.1.2.2). Catalysed by phosphoribosylglycinamide formyltransferase 1: purN (KZX46_16180).
  5'-Phosphoribosyl-N-formylglycinamide <=> 2-(Formamido)-N1-(5'-phosphoribosyl)acetamidine. ATP + 5'-Phosphoribosyl-N-formylglycinamide + L-Glutamine + H2O <=> ADP + Orthophosphate + 2-(Formamido)-N1-(5'-phosphoribosyl)acetamidine + L-Glutamate (R04463, EC 6.3.5.3). Catalysed by phosphoribosylformylglycinamidine synthase subunit PurS: purS (KZX46_20095); phosphoribosylformylglycinamidine synthase subunit PurQ / glutaminase: purQ; phosphoribosylformylglycinamidine synthase subunit PurL: purL (KZX46_19970).
  2-(Formamido)-N1-(5'-phosphoribosyl)acetamidine <=> Aminoimidazole ribotide. ATP + 2-(Formamido)-N1-(5'-phosphoribosyl)acetamidine <=> ADP + Orthophosphate + Aminoimidazole ribotide (R04208, EC 6.3.3.1). Catalysed by phosphoribosylformylglycinamidine cyclo-ligase: purM (KZX46_16175).
  5-Carboxyamino-1-(5-phospho-D-ribosyl)imidazole <=> 1-(5-Phospho-D-ribosyl)-5-amino-4-imidazolecarboxylate (R07405, EC 5.4.99.18). Catalysed by 5-(carboxyamino)imidazole ribonucleotide mutase: purE (KZX46_09905).
  1-(5'-Phosphoribosyl)-5-amino-4-(N-succinocarboxamide)-imidazole <=> 1-(5'-Phosphoribosyl)-5-amino-4-imidazolecarboxamide. 1-(5'-Phosphoribosyl)-5-amino-4-(N-succinocarboxamide)-imidazole <=> Fumarate + 1-(5'-Phosphoribosyl)-5-amino-4-imidazolecarboxamide (R04559, EC 4.3.2.2). Catalysed by adenylosuccinate lyase: purB (KZX46_08260).
  1-(5'-Phosphoribosyl)-5-amino-4-imidazolecarboxamide <=> 1-(5'-Phosphoribosyl)-5-formamido-4-imidazolecarboxamide. 10-Formyltetrahydrofolate + 1-(5'-Phosphoribosyl)-5-amino-4-imidazolecarboxamide <=> Tetrahydrofolate + 1-(5'-Phosphoribosyl)-5-formamido-4-imidazolecarboxamide (R04560, EC 2.1.2.3). Catalysed by phosphoribosylaminoimidazolecarboxamide formyltransferase / IMP cyclohydrolase: purH.
  (2S,3S)-3-Hydroxy-2-methylbutanoyl-CoA <=> 2-Methylacetoacetyl-CoA. (2S,3S)-3-Hydroxy-2-methylbutanoyl-CoA + NAD+ <=> 2-Methylacetoacetyl-CoA + NADH + H+ (R04203, EC 1.1.1.35). Catalysed by 3-hydroxyacyl-CoA dehydrogenase / enoyl-CoA hydratase / 3-hydroxybutyryl-CoA epimerase: KZX46_11320.
  (2S,3S)-3-Hydroxy-2-methylbutanoyl-CoA <=> 2-Methylbut-2-enoyl-CoA. (2S,3S)-3-Hydroxy-2-methylbutanoyl-CoA <=> 2-Methylbut-2-enoyl-CoA + H2O (R04204, EC 4.2.1.17). Catalysed by enoyl-CoA hydratase: KZX46_09505; 3-hydroxyacyl-CoA dehydrogenase / enoyl-CoA hydratase / 3-hydroxybutyryl-CoA epimerase: KZX46_11320.
  2-Octaprenyl-6-methoxy-1,4-benzoquinone <=> 2-Octaprenyl-3-methyl-6-methoxy-1,4-benzoquinone. 2-Octaprenyl-6-methoxy-1,4-benzoquinone + S-Adenosyl-L-methionine <=> 2-Octaprenyl-3-methyl-6-methoxy-1,4-benzoquinone + S-Adenosyl-L-homocysteine (R04990). Catalysed by demethylmenaquinone methyltransferase / 2-methoxy-6-polyprenyl-1,4-benzoquinol methylase: KZX46_19900.
  Ethanol <=> Acetaldehyde. Ethanol + 2 Ferricytochrome c <=> 2 Ferrocytochrome c + Acetaldehyde + 2 H+ (R05198, EC 1.1.2.8). Catalysed by alcohol dehydrogenase (cytochrome c): KZX46_11985, KZX46_19530.
  2-Octaprenyl-3-methyl-5-hydroxy-6-methoxy-1,4-benzoquinone <=> Ubiquinone-8. 2-Octaprenyl-3-methyl-5-hydroxy-6-methoxy-1,4-benzoquinone + S-Adenosyl-L-methionine <=> Ubiquinone-8 + S-Adenosyl-L-homocysteine (R05614, EC 2.1.1.64). Catalysed by 2-polyprenyl-6-hydroxyphenyl methylase / 3-demethylubiquinone-9 3-methyltransferase: ubiG.
  Chlorophyllide <=> Protochlorophyllide. Chlorophyllide + Oxidized ferredoxin + 2 ADP + 2 Orthophosphate <=> Protochlorophyllide + Reduced ferredoxin + 2 ATP + 2 H2O (R06282, EC 1.3.7.7). Catalysed by light-independent protochlorophyllide reductase subunit L: bchL (KZX46_18620).
  Chlorophyllide <=> Chlorophyll a. Chlorophyllide + Phytyl diphosphate <=> Chlorophyll a + Diphosphate (R06284, EC 2.5.1.62). Catalysed by chlorophyll/bacteriochlorophyll a synthase: chlG (KZX46_18585).
  Chlorophyllide b <=> Chlorophyll b. Chlorophyllide b + Phytyl diphosphate <=> Chlorophyll b + Diphosphate (R09067, EC 2.5.1.62). Catalysed by chlorophyll/bacteriochlorophyll a synthase: chlG.
  Chlorophyllide <=> 3-Vinylbacteriochlorophyllide a. Chlorophyllide + 2 Reduced ferredoxin + ATP + H2O + 2 H+ <=> 3-Vinylbacteriochlorophyllide a + 2 Oxidized ferredoxin + ADP + Orthophosphate (R09053, EC 1.3.7.15). Catalysed by 3,8-divinyl chlorophyllide a/chlorophyllide a reductase subunit Y: bchY (KZX46_18700); 3,8-divinyl chlorophyllide a/chlorophyllide a reductase subunit Z: bchZ (KZX46_18695).
  3-Vinylbacteriochlorophyllide a <=> 3-Hydroxyethylbacteriochlorophyllide a. 3-Vinylbacteriochlorophyllide a + H2O <=> 3-Hydroxyethylbacteriochlorophyllide a (R09054, EC 4.2.1.165). Catalysed by 3-vinyl bacteriochlorophyllide hydratase: bchF (KZX46_18600).
  3-Hydroxyethylbacteriochlorophyllide a <=> Bacteriochlorophyllide a. 3-Hydroxyethylbacteriochlorophyllide a + NAD+ <=> Bacteriochlorophyllide a + NADH + H+ (R09055, EC 1.1.1.396). Catalysed by bacteriochlorophyllide a dehydrogenase: bchC (KZX46_18710).
  Bacteriochlorophyllide a <=> Geranylgeranyl bacteriochlorophyllide a. Geranylgeranyl diphosphate + Bacteriochlorophyllide a <=> Geranylgeranyl bacteriochlorophyllide a + Diphosphate (R11514, EC 2.5.1.133). Catalysed by chlorophyll/bacteriochlorophyll a synthase: chlG.
  Chlorophyllide <=> 3-Hydroxyethylchlorophyllide a. Chlorophyllide + H2O <=> 3-Hydroxyethylchlorophyllide a (R09059, EC 4.2.1.165). Catalysed by 3-vinyl bacteriochlorophyllide hydratase: bchF.
  3-Hydroxyethylchlorophyllide a <=> 3-Hydroxyethylbacteriochlorophyllide a. 3-Hydroxyethylchlorophyllide a + 2 Reduced ferredoxin + ATP + H2O + 2 H+ <=> 3-Hydroxyethylbacteriochlorophyllide a + 2 Oxidized ferredoxin + ADP + Orthophosphate (R09060, EC 1.3.7.15). Catalysed by 3,8-divinyl chlorophyllide a/chlorophyllide a reductase subunit Y: bchY; 3,8-divinyl chlorophyllide a/chlorophyllide a reductase subunit Z: bchZ.
  Diplopterol <=> Squalene. Squalene + H2O <=> Diplopterol (R07323, EC 4.2.1.129). Catalysed by squalene-hopene/tetraprenyl-beta-curcumene cyclase: shc (KZX46_17575).
  UDP-glucose <=> D-Glucose 1-phosphate. UTP + D-Glucose 1-phosphate <=> Diphosphate + UDP-glucose (R00289, EC 2.7.7.9). Catalysed by UTP--glucose-1-phosphate uridylyltransferase: KZX46_08290.
  Sucrose <=> D-Fructose. Sucrose + H2O <=> D-Fructose + D-Glucose (R00801, EC 3.2.1.20). Catalysed by alpha-glucosidase: KZX46_13710.
  Enzyme N6-(dihydrolipoyl)lysine + NAD+ <=> Enzyme N6-(lipoyl)lysine + NADH + H+ (R07618, EC 1.8.1.4). Catalysed by dihydrolipoyl dehydrogenase: lpdA.

Other genes on the map:
  ppdK (KZX46_08780): pyruvate, phosphate dikinase [K01006; EC 2.7.9.1]
  plsX (KZX46_12445): phosphate acyltransferase [K03621; EC 2.3.1.274]
  aguB (KZX46_14910): N-carbamoylputrescine amidase [K12251; EC 3.5.1.53]

This pathway is Biosynthesis of secondary metabolites - Polymorphobacter sp. PAMC 29334.
KEGG pathway poq01110

Modules complete in this genome:
  Valine/isoleucine biosynthesis, pyruvate => valine / 2-oxobutanoate => isoleucine (M00019)
  Cysteine biosynthesis, serine => cysteine (M00021)
  Shikimate pathway, phosphoenolpyruvate + erythrose-4P => chorismate (M00022)
  Tryptophan biosynthesis, chorismate => tryptophan (M00023)
  Histidine biosynthesis, PRPP => histidine (M00026)
  Glyoxylate cycle (M00012)
  Threonine biosynthesis, aspartate => homoserine => threonine (M00018)
  Leucine biosynthesis, 2-oxoisovalerate => 2-oxoisocaproate (M00432)
  dTDP-L-Rha biosynthesis, Glc-1P => dTDP-L-Rha (M00793)
  Spirilloxanthin biosynthesis, bacteria, lycopene => spirilloxanthin (M01039)
  Zeaxanthin biosynthesis, lycopene => beta-carotene => zeaxanthin (M01045)
